# Protein export - Bifidobacterium longum DJO10A
KEGG pathway blj03060
Organism: Bifidobacterium longum DJO10A (Prokaryotes > Bacteria > Actinomycetota > Bifidobacterium)
Genes are placed on KEGG's reference pathway by orthology. The organism may not use every step.
Class: Genetic Information Processing > Folding, sorting and degradation

[Genes]
  secA (BLD_0287): Preprotein translocase subunit [K03070; EC 7.4.2.8]
  secE (BLD_1621): preprotein translocase subunit SecE [K03073]
  secG (BLD_0434): preprotein translocase subunit SecG [K03075]
  secY (BLD_1727): preprotein translocase subunit SecY [K03076]
  lepB1 (BLD_0509): Signal peptidase I [K03100; EC 3.4.21.89]
  lepB2 (BLD_1023): Signal peptidase I [K03100; EC 3.4.21.89]
  lspA (BLD_0140): Lipoprotein signal peptidase [K03101; EC 3.4.23.36]
  ffh (BLD_1050): Signal recognition particle GTPase [K03106; EC 3.6.5.4]
  ftsY (BLD_1237): fused signal recognition particle receptor [K03110]
  yajC (BLD_0454): preprotein translocase subunit YajC [K03210]
  yidC2 (BLD_1439): YidC/Oxa1 family membrane protein insertase [K03217]
